Cationic antimicrobial peptide (CAMP) resistance - Rhodovulum sp. MB263
KEGG pathway rhm01503
Organism: Rhodovulum sp. MB263 (Prokaryotes > Bacteria > Alphaproteobacteria > Rhodovulum)
Genes are placed on KEGG's reference pathway by orthology. The organism may not use every step.
Class: Human Diseases > Drug resistance: antimicrobial

Cationic antimicrobial peptides (CAMPs) play an important role in host defense against microbial infection and are key components of the innate immune response. These are found among all classes of life ranging from prokaryotes to humans. In addition to the natural peptides, thousands of synthetic variants have been produced. CAMPs weaken the integrity of the bacterial inner and outer membranes and subsequently kill bacterial cells. On the other hand, bacteria have developed a number of mechanisms against CAMPs. These resistance mechanisms include decreased affinity to CAMPs by substitution of anionic cell surface constituents with cationic molecules; biosynthesis and crosslinking of cell envelope components; external trapping mechanisms that bind or neutralize the CAMPs by direct secretion of proteins, or the release of CAMPs binding molecules from the host cell surface; membrane efflux pumps; and production of peptidases.

## Interactions and regulation (reference wiring, genes placed by orthology)
  B5V46_02910 [prtC] inhibits LL-37.
  B5V46_11055 [acrA] binds B5V46_11060 [acrB].
  The complex of B5V46_11055 [acrA] + B5V46_11060 [acrB] binds B5V46_08650 [tolC].
  B5V46_09585 [lpxA] activates KDO2-lipid A.

## Genes
  B5V46_02910: hypothetical protein [K01406; EC 3.4.24.40]
  B5V46_10155: hypothetical protein [K01448; EC 3.5.1.28]
  B5V46_13535: trypsin [K04771; EC 3.4.21.107]
  B5V46_14165: serine protease [K04771; EC 3.4.21.107]
  B5V46_11055: efflux transporter periplasmic adaptor subunit [K03585]
  B5V46_11060: hydrophobe/amphiphile efflux-1 family RND transporter [K18138]
  B5V46_08650: transporter [K12340]
  B5V46_09585: acyl-[acyl-carrier-protein]--UDP-N-acetylglucosamine O-acyltransferase [K00677; EC 2.3.1.129]
  B5V46_07930: hypothetical protein [K14205; EC 2.3.2.3]
